Cardiolipin Biosynthesis CL(14:0/i-14:0/a-15:0/23:0) (PW204804)

Organism: Homo sapiens
Category: Metabolic

Reactions among these elements
1. Dihydroxyacetone phosphate + NADH => Glycerol 3-phosphate + NAD; enzyme: Glycerol-3-phosphate dehydrogenase [NAD(+)], cytoplasmic (GPD1)
2. Tetradecanoyl-CoA  + Glycerol 3-phosphate => Coenzyme A + LysoPA(14:0/0:0); enzyme: Glycerol-3-phosphate acyltransferase (GPAM), glycerol-3-phosphate acyltransferase

Proteins
Glycerol-3-phosphate dehydrogenase [NAD(+)], cytoplasmic (GPD1, P21695); 1-Acyl-sn-glycerol-3-phosphate acyltransferase epsilon (AGPAT5, Q9NUQ2); Phosphatidate cytidylyltransferase 2 (CDS2, O95674); CDP-diacylglycerol--glycerol-3-phosphate 3-phosphatidyltransferase, mitochondrial (PGS1, Q32NB8); Phosphatidylglycerophosphatase and protein-tyrosine phosphatase 1 (PTPMT1, Q8WUK0); Cardiolipin synthase (CRLS1, Q9UJA2); Glycerol-3-phosphate acyltransferase

Genes in the diagram
GPAM

Metabolites
Coenzyme A; Cytidine monophosphate; Cytidine triphosphate; Dihydroxyacetone phosphate; Glycerol 3-phosphate; Hydrogen Ion; Isotetradecanoyl-CoA; LysoPA(14:0/0:0); NAD; NADH; PG(16:0/16:0); Phosphate; Pyrophosphate; Tetradecanoyl-CoA ; Water

Summary
Cardiolipin (CL) is an important component of the inner mitochondrial membrane where it constitutes about 20% of the total lipid composition. It is essential for the optimal function of numerous enzymes that are involved in mitochondrial energy metabolism (Wikipedia). Cardiolipin biosynthesis occurs mainly in the mitochondria, but there also exists an alternative synthesis route for CDP-diacylglycerol that takes place in the endoplasmic reticulum. This second route may supplement this pathway. All membrane-localized enzymes are coloured dark green in the image. First, dihydroxyacetone phosphate (or glycerone phosphate) from glycolysis is used by the cytosolic enzyme glycerol-3-phosphate dehydrogenase [NAD(+)] to synthesize sn-glycerol 3-phosphate. Second, the mitochondrial outer membrane enzyme glycerol-3-phosphate acyltransferase esterifies an acyl-group to the sn-1 position of sn-glycerol 3-phosphate to form 1-acyl-sn-glycerol 3-phosphate (lysophosphatidic acid or LPA). Third, the enzyme 1-acyl-sn-glycerol-3-phosphate acyltransferase converts LPA into phosphatidic acid (PA or 1,2-diacyl-sn-glycerol 3-phosphate) by esterifying an acyl-group to the sn-2 position of the glycerol backbone. PA is then transferred to the inner mitochondrial membrane to continue cardiolipin synthesis. Fourth, magnesium-dependent phosphatidate cytidylyltransferase catalyzes the conversion of PA into CDP-diacylglycerol. Fifth, CDP-diacylglycerol--glycerol-3-phosphate 3-phosphatidyltransferase synthesizes phosphatidylglycerophosphate (PGP). Sixth, phosphatidylglycerophosphatase and protein-tyrosine phosphatase dephosphorylates PGP to form phosphatidylglycerol (PG). Last, cardiolipin synthase catalyzes the synthesis of cardiolipin by transferring a phosphatidyl group from a second CDP-diacylglycerol to PG. It requires a divalent metal cation cofactor.

References
PMID 16678169, PMID 21173190, PMID 22409430, PMID 18238778, PMID 16460752